584657.9 (emmamglass/ProbioticsAndWomensHealth): Penicillin and cephalosporin biosynthesis
Organism: Intrasporangium chromatireducens Q5-1
3 reactions and 4 genes.
The model file names no subsystems; reactions are grouped by the subsystem or pathway that their identifiers have in BiGG, VMH, KEGG or MetaCyc, so a group may be only a fragment of its pathway.
Gene identifiers with a prefix, such as ahm:TL08_16930, appear to be sequence matches in KEGG and can belong to other species.

reaction | equation | compartment | EC | gene rule | PMID
Cephalosporin-C acetylhdrolase | Cephalosporin C + H2O ⇌ Deacetylcephalosporin C + Acetate + H+ | cytosol | 3.1.1.41 | ahm:TL08_16930 | -
Penicillin amidohydrolase | Penam + H2O ⇌ 6-Aminopenicillanate + Carboxylic acid | cytosol | 3.5.1.11 | psuu:Psuf_084930 or ica:Intca_0889 | -
rxn02896 | Isopenicillin N ⇌ Penicillin N | cytosol | 5.1.1.17 | pei:H9L10_13110 | -